One subsystem of Model Exported from COBRA Toolbox (ankueken/concordant_complexes), a genome-scale metabolic model of Escherichia coli str. K-12 substr. MG1655: 195 reactions and 178 genes.

1. 3-hydroxycinnamate hydroxylase, EC 1.14.13.127
   3-hydroxycinnamic acid + H+ + NADH + O2 -> 2,3-dihydroxicinnamic acid + H2O + NAD+  (cytoplasm)
   Genes: mhpA

2. 2,3-dihydroxycinnamate 1,2-dioxygenase, EC 1.13.11.16
   2,3-dihydroxicinnamic acid + O2 -> H+ + 2-hydroxy-6-ketononatrienedioate  (cytoplasm)
   Genes: mhpB

3. 2-hydroxy-6-ketononotrienedioate hydrolase, EC 3.7.1.14
   H2O + 2-hydroxy-6-ketononatrienedioate -> Fumarate + H+ + 2-Oxopent-4-enoate  (cytoplasm)
   Genes: mhpC

4. 2-oxopent-4-enoate hydratase, EC 4.2.1.80
   H2O + 2-Oxopent-4-enoate -> 4-Hydroxy-2-oxopentanoate  (cytoplasm)
   Genes: mhpD

5. 4-hydroxy-2-oxopentanoate aldolase, EC 4.1.2, 4.1.2.n4, 4.1.3.39
   4-Hydroxy-2-oxopentanoate -> Acetaldehyde + Pyruvate  (cytoplasm)
   Genes: mhpE

6. aldehyde dehydrogenase (acetaldehyde, NAD), EC 1.2.1.3
   Acetaldehyde + H2O + NAD+ -> Acetate + 2 H+ + NADH  (cytoplasm)
   Genes: puuC

7. aldehyde dehydrogenase (acetaldehyde, NADP), EC 1.2.1.4
   Acetaldehyde + H2O + NADP+ -> Acetate + 2 H+ + NADPH  (cytoplasm)
   Genes: aldB

8. 2-dehydro-3-deoxy-6-phosphogalactonate aldolase, EC 4.1.2.21
   2-Dehydro-3-deoxy-D-galactonate 6-phosphate <-> Glyceraldehyde 3-phosphate + Pyruvate  (cytoplasm)
   Genes: dgoA

9. Tagatose-bisphosphate aldolase, EC 4.1.2.40
   D-Tagatose 1,6-biphosphate <-> Dihydroxyacetone phosphate + Glyceraldehyde 3-phosphate  (cytoplasm)
   Genes: (kbaZ and kbaY) or (gatZ and gatY)

10. L-fuculose 1-phosphate aldolase, EC 4.1.2.17
   L-Fuculose 1-phosphate <-> Dihydroxyacetone phosphate + L-Lactaldehyde  (cytoplasm)
   Genes: ygbL or fucA

11. glycerol-3-phosphate dehydrogenase (NADP), EC 1.1.1.94
   Glycerol 3-phosphate + NADP+ <-> Dihydroxyacetone phosphate + H+ + NADPH  (cytoplasm)
   Genes: gpsA

12. Rhamnulose-1-phosphate aldolase, EC 4.1.2.19
   L-Rhamnulose 1-phosphate <-> Dihydroxyacetone phosphate + L-Lactaldehyde  (cytoplasm)
   Genes: rhaD

13. lactaldehyde dehydrogenase, EC 1.2.1.21
   H2O + L-Lactaldehyde + NAD+ -> 2 H+ + L-Lactate + NADH  (cytoplasm)
   Genes: aldA

14. lacaldehyde reductase (S-propane-1,2-diol forming), EC 1.1.1.77
   H+ + L-Lactaldehyde + NADH <-> (S)-Propane-1,2-diol + NAD+  (cytoplasm)
   Genes: fucO

15. methylisocitrate lyase, EC 4.1.3.30
   methylisocitrate <-> Pyruvate + Succinate  (cytoplasm)
   Genes: prpB

16. Propanoyl-CoA: succinate CoA-transferase, EC 2.8.3.1
   Propanoyl-CoA + Succinate -> Propionate (n-C3:0) + Succinyl-CoA  (cytoplasm)
   Genes: scpC

17. acetate-CoA ligase (ADP-forming), EC 6.2.1.13
   ATP + CoA + Propionate (n-C3:0) -> ADP + Phosphate + Propanoyl-CoA  (cytoplasm)
   Genes: acs

18. 2-methylcitrate synthase, EC 4.1.3.31
   H2O + Oxaloacetate + Propanoyl-CoA -> 2-Methylcitrate + CoA + H+  (cytoplasm)
   Genes: prpC

19. 2-methylcitrate dehydratase, EC 4.2.1.79
   2-Methylcitrate -> cis-2-Methylaconitate + H2O  (cytoplasm)
   Genes: prpD

20. 2-methylisocitrate dehydratase, EC 4.2.1.99
   cis-2-Methylaconitate + H2O <-> methylisocitrate  (cytoplasm)
   Genes: acnB

21. Phosphate acetyltransferase, EC 2.3.1.222, 2.3.1.8
   Phosphate + Propanoyl-CoA -> CoA + Propanoyl phosphate  (cytoplasm)
   Genes: pta

22. Propionate kinase, EC 2.7.2.1
   ADP + Propanoyl phosphate <-> ATP + Propionate (n-C3:0)  (cytoplasm)
   Genes: tdcD

23. Methylmalonyl-CoA mutase, EC 5.4.99.2
   Succinyl-CoA -> (S)-Methylmalonyl-CoA  (cytoplasm)
   Genes: scpA

24. Methylmalonyl-CoA decarboxylase, EC 4.1.1.41
   H+ + (S)-Methylmalonyl-CoA -> CO2 + Propanoyl-CoA  (cytoplasm)
   Genes: scpB

25. 3-(3-hydroxy-phenyl)propionate hydroxylase, EC 1.14.13.127
   3-(3-hydroxy-phenyl)propionate + H+ + NADH + O2 -> 3-(2,3-Dihydroxyphenyl)propanoate + H2O + NAD+  (cytoplasm)
   Genes: mhpA

26. 2,3-dihydroxypheylpropionate 1,2-dioxygenase, EC 1.13.11.16
   3-(2,3-Dihydroxyphenyl)propanoate + O2 -> H+ + 2-Hydroxy-6-oxonona-2,4-diene-1,9-dioate  (cytoplasm)
   Genes: mhpB

27. 2-hydroxy-6-ketonona-2,4-dienedioic acid hydrolase, EC 3.7.1.14
   H2O + 2-Hydroxy-6-oxonona-2,4-diene-1,9-dioate -> H+ + 2-Oxopent-4-enoate + Succinate  (cytoplasm)
   Genes: mhpC

28. arabinose-5-phosphate isomerase, EC 5.3.1.13
   D-Ribulose 5-phosphate <-> D-Arabinose 5-phosphate  (cytoplasm)
   Genes: kdsD or gutQ

29. alpha-amylase
   1,4-alpha-D-glucan -> Maltohexaose  (cytoplasm)
   Genes: amyA

30. Amylomaltase (maltohexaose), EC 2.4.1.25
   Maltose + Maltohexaose -> D-Glucose + Maltoheptaose  (cytoplasm)
   Genes: malQ

31. D-glucose O-acetyltransferase, EC 2.3.1.79
   Acetyl-CoA + D-Glucose <-> 6-Acetyl-D-glucose + CoA  (cytoplasm)
   Genes: maa

32. xylose isomerase, EC 5.3.1.5
   D-Glucose <-> D-Fructose  (cytoplasm)
   Genes: xylA

33. hexokinase (D-fructose:ATP), EC 2.7.1.1
   ATP + D-Fructose -> ADP + D-Fructose 6-phosphate + H+  (cytoplasm)
   Genes: mak

34. Allulose 6-phosphate epimerase, EC 5.1.3, 5.1.3.-
   Allulose 6-phosphate <-> D-Fructose 6-phosphate  (cytoplasm)
   Genes: alsE

35. D-fructose 6-phosphate phosphatase
   D-Fructose 6-phosphate + H2O -> D-Fructose + Phosphate  (cytoplasm)
   Genes: ybiV

36. mannitol-1-phosphate 5-dehydrogenase, EC 1.1.1.17
   D-Mannitol 1-phosphate + NAD+ <-> D-Fructose 6-phosphate + H+ + NADH  (cytoplasm)
   Genes: mtlD

37. mannose-6-phosphate isomerase, EC 5.3.1.8
   D-Mannose 6-phosphate <-> D-Fructose 6-phosphate  (cytoplasm)
   Genes: manA

38. sorbitol-6-phosphate dehydrogenase, EC 1.1.1.140
   NAD+ + D-Sorbitol 6-phosphate <-> D-Fructose 6-phosphate + H+ + NADH  (cytoplasm)
   Genes: srlD

39. Maltodextrin glucosidase (maltoheptaose), EC 3.2.1.20
   H2O + Maltoheptaose -> D-Glucose + Maltohexaose  (cytoplasm)
   Genes: malZ

40. Maltodextrin glucosidase (maltohexaose), EC 3.2.1.20
   H2O + Maltohexaose -> D-Glucose + Maltopentaose  (cytoplasm)
   Genes: malZ

41. Amylomaltase (maltopentaose), EC 2.4.1.25
   Maltose + Maltopentaose -> D-Glucose + Maltohexaose  (cytoplasm)
   Genes: malQ

42. Maltodextrin phosphorylase (maltohexaose), EC 2.4.1.1
   Maltohexaose + Phosphate <-> D-Glucose 1-phosphate + Maltopentaose  (cytoplasm)
   Genes: malP

43. Maltodextrin phosphorylase (maltopentaose), EC 2.4.1.1
   Maltopentaose + Phosphate <-> D-Glucose 1-phosphate + Maltotetraose  (cytoplasm)
   Genes: malP

44. Maltodextrin phosphorylase (maltoheptaose), EC 2.4.1.1
   Maltoheptaose + Phosphate <-> D-Glucose 1-phosphate + Maltohexaose  (cytoplasm)
   Genes: malP

45. phosphoglucomutase, EC 5.4.2.2
   D-Glucose 1-phosphate <-> D-Glucose 6-phosphate  (cytoplasm)
   Genes: yqaB or pgm

46. Fructoselysine phosphate deglycase
   fructoselysine Phosphate + H2O <-> D-Glucose 6-phosphate + L-Lysine  (cytoplasm)
   Genes: frlB

47. alpha,alpha-trehalose-phosphate synthase (UDP-forming), EC 2.4.1.15
   D-Glucose 6-phosphate + UDPglucose -> H+ + alpha,alpha'-Trehalose 6-phosphate + UDP  (cytoplasm)
   Genes: otsA

48. trehalose-6-phosphate hydrolase, EC 3.2.1.93
   H2O + alpha,alpha'-Trehalose 6-phosphate -> D-Glucose 6-phosphate + D-Glucose  (cytoplasm)
   Genes: treC

49. trehalose-phosphatase, EC 3.1.3.12
   H2O + alpha,alpha'-Trehalose 6-phosphate -> Phosphate + Trehalose  (cytoplasm)
   Genes: otsB

50. alpha,alpha-trehalase, EC 3.2.1.28
   H2O + Trehalose -> 2 D-Glucose  (cytoplasm)
   Genes: treF

51. UDPglucose--hexose-1-phosphate uridylyltransferase, EC 2.7.7.12
   alpha-D-Galactose 1-phosphate + UDPglucose <-> D-Glucose 1-phosphate + UDPgalactose  (cytoplasm)
   Genes: galT

52. UDPglucose 4-epimerase, EC 5.1.3.2
   UDPglucose <-> UDPgalactose  (cytoplasm)
   Genes: galE

53. Amylomaltase (maltotetraose), EC 2.4.1.25
   Maltose + Maltotetraose -> D-Glucose + Maltopentaose  (cytoplasm)
   Genes: malQ

54. Maltodextrin glucosidase (maltopentaose), EC 3.2.1.20, 3.2.1.74
   H2O + Maltopentaose -> D-Glucose + Maltotetraose  (cytoplasm)
   Genes: malZ

55. Maltodextrin glucosidase (maltotetraose)
   H2O + Maltotetraose -> D-Glucose + Maltotriose  (cytoplasm)
   Genes: malZ

56. Amylomaltase (maltotriose), EC 2.4.1.25
   Maltose + Maltotriose -> D-Glucose + Maltotetraose  (cytoplasm)
   Genes: malQ

57. Maltodextrin glucosidase (maltotriose), EC 3.2.1.20
   H2O + Maltotriose -> D-Glucose + Maltose  (cytoplasm)
   Genes: malZ

58. maltose O-acetyltransferase, EC 2.3.1.79
   Acetyl-CoA + Maltose <-> Acetyl-maltose + CoA  (cytoplasm)
   Genes: maa

59. alpha-amylase (periplasm)
   1,4-alpha-D-glucan -> Maltohexaose  (periplasm)
   Genes: malS

60. Arbutin 6-phosphate glucohydrolase, EC 3.2.1.86
   Arbutin 6-phosphate + H2O -> D-Glucose 6-phosphate + Hydroquinone  (cytoplasm)
   Genes: bglA

61. N-acetylmuramate 6-phosphate hydrolase, EC 4.2.1.126
   N-acetylmuramate 6-phosphate + H2O -> N-Acetyl-D-glucosamine 6-phosphate + D-Lactate  (cytoplasm)
   Genes: murQ

62. N-acetylglucosamine-6-phosphate deacetylase, EC 3.5.1.25
   N-Acetyl-D-glucosamine 6-phosphate + H2O -> Acetate + D-Glucosamine 6-phosphate  (cytoplasm)
   Genes: nagA

63. glucosamine-6-phosphate deaminase, EC 3.5.99.6
   D-Glucosamine 6-phosphate + H2O -> D-Fructose 6-phosphate + Ammonium  (cytoplasm)
   Genes: nagB

64. N-acetylmannosamine 6-phosphate epimerase, EC 5.1.3.9
   N-Acetyl-D-mannosamine 6-phosphate <-> N-Acetyl-D-glucosamine 6-phosphate  (cytoplasm)
   Genes: nanE

65. N-Acetylneuraminate lyase, EC 4.1.3.3
   N-Acetylneuraminate -> N-Acetyl-D-mannosamine + Pyruvate  (cytoplasm)
   Genes: nanA

66. N-acetyl-D-mannosamine kinase, EC 2.7.1.60
   N-Acetyl-D-mannosamine + ATP -> N-Acetyl-D-mannosamine 6-phosphate + ADP + H+  (cytoplasm)
   Genes: nanK

67. adenosine hydrolase, EC 3.2.2.8
   Adenosine + H2O -> Adenine + D-Ribose  (cytoplasm)
   Genes: rihC

68. ribokinase, EC 2.7.1.15
   ATP + D-Ribose -> ADP + H+ + alpha-D-Ribose 5-phosphate  (cytoplasm)
   Genes: rbsK

69. phosphopentomutase, EC 5.4.2.7
   alpha-D-Ribose 1-phosphate <-> alpha-D-Ribose 5-phosphate  (cytoplasm)
   Genes: yhfW or deoB

70. ribose 5-phosphate phosphatase
   H2O + alpha-D-Ribose 5-phosphate -> Phosphate + D-Ribose  (cytoplasm)
   Genes: ybiV

71. alcohol dehydrogenase (glycerol), EC 1.1.1.1
   D-Glyceraldehyde + H+ + NADH <-> Glycerol + NAD+  (cytoplasm)
   Genes: frmA

72. Glycerol dehydrogenase, EC 1.1.1.6
   Glycerol + NAD+ -> Dihydroxyacetone + H+ + NADH  (cytoplasm)
   Genes: gldA

73. Dihydroxyacetone phosphotransferase, EC 2.7.1.121
   Dihydroxyacetone + Phosphoenolpyruvate -> Dihydroxyacetone phosphate + Pyruvate  (cytoplasm)
   Genes: dhaK and dhaL and dhaM and ptsH and ptsI

74. glycerol kinase, EC 2.7.1.30
   ATP + Glycerol -> ADP + Glycerol 3-phosphate + H+  (cytoplasm)
   Genes: glpK

75. glycerol-3-phosphatase, EC 3.1.3.2, 3.1.3.21
   Glycerol 3-phosphate + H2O -> Glycerol + Phosphate  (cytoplasm)
   Genes: ybiV

76. aldehyde dehydrogenase (phenylacetaldehyde, NAD), EC 1.2.1.39
   H2O + NAD+ + Phenylacetaldehyde <-> 2 H+ + NADH + Phenylacetic acid  (cytoplasm)
   Genes: feaB

77. phenylacetate-CoA ligase, EC 6.2.1.30
   ATP + CoA + Phenylacetic acid -> AMP + Phenylacetyl-CoA + Diphosphate  (cytoplasm)
   Genes: paaK

78. ring 1,2-phenylacetyl-CoA epoxidase (NADPH)
   H+ + NADPH + O2 + Phenylacetyl-CoA -> H2O + NADP+ + Ring 1,2-epoxyphenylacetyl-CoA  (cytoplasm)
   Genes: paaA and paaB and paaC and paaD and paaE

79. ring 1,2-epoxyphenylacetyl-CoA isomerase (oxepin-CoA forming)
   Ring 1,2-epoxyphenylacetyl-CoA <-> 2-oxepin-2(3H)-ylideneacetyl-CoA  (cytoplasm)
   Genes: paaG

80. oxepin-CoA hydrolase/ 3-oxo-5,6-dehydrosuberyl-CoA semialdehyde dehydrogenase (NADP+)
   2-oxepin-2(3H)-ylideneacetyl-CoA + 2 H2O + NADP+ -> 3-oxo-5,6-dehydrosuberyl-CoA + 2 H+ + NADPH  (cytoplasm)
   Genes: paaZ

81. 3-oxo-5,6-dehydrosuberyl-CoA thiolase, EC 2.3.1.223
   3-oxo-5,6-dehydrosuberyl-CoA + CoA -> 2,3-dehydroadipyl-CoA + Acetyl-CoA  (cytoplasm)
   Genes: paaG and paaJ

82. 2,3-dehydroadipyl-CoA hydratase, EC 4.2.1.17
   2,3-dehydroadipyl-CoA + H2O <-> (3S)-3-Hydroxyadipyl-CoA  (cytoplasm)
   Genes: paaF

83. 3-hydroxyadipyl-CoA dehydrogenase (NAD+), EC 1.1.1.157, 1.1.1.35
   (3S)-3-Hydroxyadipyl-CoA + NAD+ <-> H+ + NADH + 3-Oxoadipyl-CoA  (cytoplasm)
   Genes: paaH

84. 3-oxoadipyl-CoA thiolase, EC 2.3.1.16, 2.3.1.174
   CoA + 3-Oxoadipyl-CoA -> Acetyl-CoA + Succinyl-CoA  (cytoplasm)
   Genes: paaJ

85. acetyl-CoA:acetoacetyl-CoA transferase, EC 2.8.3.8, 2.8.3.9
   Acetoacetate + Acetyl-CoA -> Acetoacetyl-CoA + Acetate  (cytoplasm)
   Genes: atoD and atoA

86. Acetyl-CoA:butyrate-CoA transferase, EC 2.8.3.8
   Acetyl-CoA + Butyrate (n-C4:0) -> Acetate + Butanoyl-CoA  (cytoplasm)
   Genes: atoD and atoA

87. Acetyl-CoA:hexanoate-CoA transferase, EC 2.8.3.8
   Acetyl-CoA + Hexanoate (n-C6:0) -> Acetate + Hexanoyl-CoA (n-C6:0CoA)  (cytoplasm)
   Genes: atoD and atoA

88. aldehyde dehydrogenase (propanal, NADP)
   H2O + NADP+ + Propanal -> 2 H+ + NADPH + Propionate (n-C3:0)  (cytoplasm)
   Genes: aldB

89. aldehyde dehydrogenase (butanal, NAD)
   Butanal + H2O + NAD+ -> Butyrate (n-C4:0) + 2 H+ + NADH  (cytoplasm)

90. Allose kinase, EC 2.7.1.55
   D-Allose + ATP -> ADP + D-Allose 6-phosphate + H+  (cytoplasm)
   Genes: alsK

91. Allose 6-phosphate isomerase, EC 5.3.1.6
   D-Allose 6-phosphate <-> Allulose 6-phosphate  (cytoplasm)
   Genes: rpiB

92. allantoate amidohydrolase, EC 3.5.3.9
   Allantoate + 2 H+ + 2 H2O -> CO2 + 2 Ammonium + (-)-Ureidoglycolate  (cytoplasm)
   Genes: allC

93. ureidoglycolate dehydrogenase, EC 1.1.1.154
   NAD+ + (-)-Ureidoglycolate -> H+ + NADH + Oxalureate  (cytoplasm)
   Genes: allD

94. altronate hydrolase, EC 4.2.1.7
   D-Altronate -> 2-Dehydro-3-deoxy-D-gluconate + H2O  (cytoplasm)
   Genes: uxaA

95. 2-dehydro-3-deoxygluconokinase, EC 2.7.1.45
   2-Dehydro-3-deoxy-D-gluconate + ATP -> 2-Dehydro-3-deoxy-D-gluconate 6-phosphate + ADP + H+  (cytoplasm)
   Genes: kdgK

96. L-arabinose isomerase, EC 5.3.1.4
   L-Arabinose <-> L-Ribulose  (cytoplasm)
   Genes: araA

97. L-ribulokinase (L-ribulose), EC 2.7.1.16
   ATP + L-Ribulose -> ADP + H+ + L-Ribulose 5-phosphate  (cytoplasm)
   Genes: araB

98. L-ribulose-phosphate 4-epimerase, EC 5.1.3.4
   L-Ribulose 5-phosphate <-> D-Xylulose 5-phosphate  (cytoplasm)
   Genes: ulaF or sgbE or araD

99. L-ascorbate 6-phosphate lactonase, EC 3.1.1, 3.1.1.-
   L-ascorbate-6-phosphate + H2O -> 3-keto-L-gulonate-6-phosphate + H+  (cytoplasm)
   Genes: ulaG

100. 3-keto-L-gulonate 6-phosphate decarboxylase, EC 4.1.1.85
   3-keto-L-gulonate-6-phosphate + H+ -> CO2 + L-Xylulose 5-phosphate  (cytoplasm)
   Genes: ulaD or sgbH

101. L-xylulose 5-phosphate 3-epimerase, EC 5.-.-.-, 5.1.3.22
   L-Xylulose 5-phosphate -> L-Ribulose 5-phosphate  (cytoplasm)
   Genes: ulaE

102. Cinnamate dioxygenase, EC 1.14.12.19
   trans-Cinnamate + H+ + NADH + O2 -> cis-3-(3-carboxyethenyl)-3,5-cyclohexadiene-1,2-diol + NAD+  (cytoplasm)
   Genes: hcaE and hcaF and hcaC and hcaD

103. 2,3-dihydroxycinnamate dehydrogenase, EC 1.3.1.87
   cis-3-(3-carboxyethenyl)-3,5-cyclohexadiene-1,2-diol + NAD+ -> 2,3-dihydroxicinnamic acid + H+ + NADH  (cytoplasm)
   Genes: hcaB

104. Cytidine hydrolase, EC 3.2.2.8
   Cytidine + H2O -> Cytosine + D-Ribose  (cytoplasm)
   Genes: rihB or rihA or rihC

105. 2,3-diaminopropionate amonnia lyase, EC 4.3.1.15
   2,3-diaminopropionate + H2O -> 2 Ammonium + Pyruvate  (cytoplasm)
   Genes: ygeX

106. diacetylchitobiose-6-phosphate hydrolase
   diacetylchitobiose-6-phosphate + H2O -> N-Acetyl-D-glucosamine + N-Acetyl-D-glucosamine 6-phosphate  (cytoplasm)
   Genes: chbF

107. dihydropteridine reductase, EC 1.5.1.34
   6,7-Dihydropteridine + 3 H+ + NADPH -> NADP+ + 5,6,7,8-tetrahydropteridine  (cytoplasm)
   Genes: nfsB Closed in the default model.

108. dihydropteridine reductase (NADH), EC 1.5.1.34
   6,7-Dihydropteridine + 3 H+ + NADH -> NAD+ + 5,6,7,8-tetrahydropteridine  (cytoplasm)
   Genes: nfsB Closed in the default model.

109. 2,5-diketo-D-gluconate reductase
   2,5-diketo-D-gluconate + H+ + NADPH -> 2-Dehydro-L-gulonate + NADP+  (cytoplasm)
   Genes: dkgB or dkgA

110. 2-Dehydro-L-gulonate reductase to gluconate (NADH)
   2-Dehydro-L-gulonate + H+ + NADH -> D-Gluconate + NAD+  (cytoplasm)
   Genes: ghrB

111. 5-dehydro-D-gluconate reductase, EC 1.1.1.69
   5-Dehydro-D-gluconate + H+ + NADPH <-> D-Gluconate + NADP+  (cytoplasm)
   Genes: idnO

112. gluconokinase, EC 2.7.1.12
   ATP + D-Gluconate -> 6-Phospho-D-gluconate + ADP + H+  (cytoplasm)
   Genes: idnK or gntK

113. 2-Dehydro-L-gulonate reductase to gluconate (NADPH), EC 1.1.1.215
   2-Dehydro-L-gulonate + H+ + NADPH -> D-Gluconate + NADP+  (cytoplasm)
   Genes: ghrB

114. 2-dehydro-L-gulonate reductase (NADH)
   2-Dehydro-L-gulonate + H+ + NADH -> L-Idonate + NAD+  (cytoplasm)
   Genes: ghrB

115. L-idonate 5-dehydrogenase, EC 1.1.1.264, 1.1.1.366
   5-Dehydro-D-gluconate + H+ + NADH <-> L-Idonate + NAD+  (cytoplasm)
   Genes: idnD

116. 2-dehydro-L-gulonate reductase (NADPH)
   2-Dehydro-L-gulonate + H+ + NADPH -> L-Idonate + NADP+  (cytoplasm)
   Genes: ghrB

117. 2,5-diketo-D-gluconate reductase (NADH)
   2,5-diketo-D-gluconate + H+ + NADH -> 5-Dehydro-D-gluconate + NAD+  (cytoplasm)
   Genes: ghrB

118. L-indonate 5-dehydrogenase (NADP), EC 1.1.1.264
   5-Dehydro-D-gluconate + H+ + NADPH -> L-Idonate + NADP+  (cytoplasm)
   Genes: idnD

119. 2,5-diketo-D-gluconate reductase (NADPH), EC 1.1.1, 1.1.1.215
   2,5-diketo-D-gluconate + H+ + NADPH -> 5-Dehydro-D-gluconate + NADP+  (cytoplasm)
   Genes: ghrB

120. 2,3 dioxo-L-gulonate reductase, EC 1.1.1.130
   2,3-Dioxo-L-gulonate + H+ + NADH -> 3-Dehydro-L-gulonate + NAD+  (cytoplasm)
   Genes: yiaK

121. 3-keto-L-gulonate kinase, EC 2.7.1.53
   3-Dehydro-L-gulonate + ATP -> 3-keto-L-gulonate-6-phosphate + ADP + H+  (cytoplasm)
   Genes: lyxK

122. D(-)-tartrate dehydratase, EC 4.2.1.81
   D-tartrate -> H2O + Oxaloacetate  (cytoplasm)
   Genes: fumB

123. L-fucose isomerase, EC 5.3.1.25
   L-Fucose <-> L-fuculose  (cytoplasm)
   Genes: fucI

124. L-fuculokinase, EC 2.7.1.51
   ATP + L-fuculose -> ADP + L-Fuculose 1-phosphate + H+  (cytoplasm)
   Genes: fucK

125. beta-fructofuranosidase, EC 3.2.1.26
   H2O + Sucrose 6-phosphate -> D-Fructose + D-Glucose 6-phosphate  (cytoplasm)

126. fructose-1-phosphate kinase, EC 2.7.1.56
   ATP + D-Fructose 1-phosphate -> ADP + D-Fructose 1,6-bisphosphate + H+  (cytoplasm)
   Genes: fruK

127. fructoselysine 3-epimerase
   psicoselysine <-> fructoselysine  (cytoplasm)
   Genes: frlC

128. Fructoselysine Kinase
   ATP + fructoselysine -> ADP + fructoselysine Phosphate + H+  (cytoplasm)
   Genes: frlD

129. glycerol-2-phosphate phosphatase, EC 3.1.3.19
   Glycerol 2-phosphate + H2O -> Glycerol + Phosphate  (cytoplasm)
   Genes: suhB

130. glycerol 2-phosphate phosphatase (periplasmic), EC 3.1.3.19
   Glycerol 2-phosphate + H2O -> Glycerol + Phosphate  (periplasm)
   Genes: aphA

131. galactarate dehydratase, EC 4.2.1.42
   D-Galactarate -> 5-Dehydro-4-deoxy-D-glucarate + H2O  (cytoplasm)
   Genes: garD

132. 5-dehydro-4-deoxyglucarate aldolase, EC 4.1.2.20
   5-Dehydro-4-deoxy-D-glucarate -> 2-Hydroxy-3-oxopropanoate + Pyruvate  (cytoplasm)
   Genes: garL

133. hydroxypyruvate isomerase, EC 5.3.1.22
   Hydroxypyruvate <-> 2-Hydroxy-3-oxopropanoate  (cytoplasm)
   Genes: hyi

134. tartronate semialdehyde reductase, EC 1.1.1.60
   2-Hydroxy-3-oxopropanoate + H+ + NADH <-> (R)-Glycerate + NAD+  (cytoplasm)
   Genes: glxR or garR

135. L-galactonate oxidoreductase, EC 1.1.1.
   L-Galactonate + NAD+ -> H+ + NADH + D-Tagaturonate  (cytoplasm)
   Genes: lgoD

136. glucuronate isomerase (D-galacturonate), EC 5.3.1.12
   D-Galacturonate <-> D-Tagaturonate  (cytoplasm)
   Genes: uxaC

137. tagaturonate reductase, EC 1.1.1.58
   D-Altronate + NAD+ <-> H+ + NADH + D-Tagaturonate  (cytoplasm)
   Genes: uxaB

138. galactonate dehydratase, EC 4.2.1.6
   D-Galactonate -> 2-Dehydro-3-deoxy-D-galactonate + H2O  (cytoplasm)
   Genes: dgoD

139. 2-dehydro-3-deoxygalactonokinase, EC 2.7.1.58
   2-Dehydro-3-deoxy-D-galactonate + ATP -> 2-Dehydro-3-deoxy-D-galactonate 6-phosphate + ADP + H+  (cytoplasm)
   Genes: dgoK

140. aldose-1-epimerase, EC 5.1.3.3
   beta D-Galactose -> D-Galactose  (periplasm)
   Genes: galM

141. a-galactosidase (melibiose), EC 3.2.1.22
   H2O + Melibiose -> D-Galactose + D-Glucose  (cytoplasm)
   Genes: melA

142. galactokinase, EC 2.7.1.6
   ATP + D-Galactose <-> ADP + alpha-D-Galactose 1-phosphate + H+  (cytoplasm)
   Genes: wcaK or galK

143. glucarate dehydratase, EC 4.2.1.40
   D-Glucarate -> 5-Dehydro-4-deoxy-D-glucarate + H2O  (cytoplasm)
   Genes: gudX or gudD

144. Galactitol-1-phosphate dehydrogenase, EC 1.1.1.251, 1.1.1.
   Galactitol 1-phosphate + NAD+ <-> H+ + NADH + D-Tagatose 6-phosphate  (cytoplasm)
   Genes: gatD

145. Phosphofructokinase, EC 2.7.1.11
   ATP + D-Tagatose 6-phosphate -> ADP + H+ + D-Tagatose 1,6-biphosphate  (cytoplasm)
   Genes: pfkA

146. glucuronate isomerase (D-glucuronate), EC 5.3.1.12
   D-Glucuronate <-> D-Fructuronate  (cytoplasm)
   Genes: uxaC

147. Mannonate oxidoreductase, EC 1.1.1.57
   D-Mannonate + NAD+ <-> D-Fructuronate + H+ + NADH  (cytoplasm)
   Genes: uxuB

148. Hydroxypyruvate reductase (NADH), EC 1.1.1.26, 1.1.1.29, 1.1.1.81
   H+ + Hydroxypyruvate + NADH -> (R)-Glycerate + NAD+  (cytoplasm)
   Genes: ghrA or ghrB

149. Hydroxypyruvate reductase (NADPH), EC 1.1.1, 1.1.1.79, 1.1.1.81
   H+ + Hydroxypyruvate + NADPH -> (R)-Glycerate + NADP+  (cytoplasm)
   Genes: ghrA or ghrB

150. b-galactosidase, EC 3.2.1.23
   H2O + Lactose -> D-Galactose + D-Glucose  (cytoplasm)
   Genes: lacZ

151. b-galactosidase, EC 3.2.1.108
   H2O + Lactose -> D-Galactose + D-Glucose  (periplasm)
   Genes: bglX

152. Lyxose isomerase, EC 5.3.1.-
   L-Lyxose -> L-Xylulose  (cytoplasm)
   Genes: rhaA

153. L-xylulokinase, EC 2.7.1.53
   ATP + L-Xylulose -> ADP + H+ + L-Xylulose 5-phosphate  (cytoplasm)
   Genes: araB or lyxK

154. malate decarboxylating oxidoreductase (decarboxylating), EC 1.1.1.83
   D-Malate + NAD+ -> CO2 + NADH + Pyruvate  (cytoplasm)
   Genes: dmlA

155. 2-O-alpha-mannosyl-6-phosphate-D-glycerate hydrolase, EC 3.2.1.170
   H2O + 2(alpha-D-Mannosyl-6-phosphate)-D-glycerate -> (R)-Glycerate + D-Mannose 6-phosphate  (cytoplasm)
   Genes: mngB

156. mannose 6-phosphate phosphatase
   H2O + D-Mannose 6-phosphate -> D-Mannose + Phosphate  (cytoplasm)
   Genes: ybiV

157. hexokinase (D-mannose:ATP), EC 2.7.1.7
   ATP + D-Mannose -> ADP + H+ + D-Mannose 6-phosphate  (cytoplasm)

158. phosphomannomutase, EC 5.4.2.8
   D-Mannose 1-phosphate <-> D-Mannose 6-phosphate  (cytoplasm)
   Genes: cpsG

159. D-mannonate hydrolyase, EC 4.2.1.8
   D-Mannonate -> 2-Dehydro-3-deoxy-D-gluconate + H2O  (cytoplasm)
   Genes: uxuA

160. 2-Oxobutanoate formate lyase, EC 2.3.1, 2.3.1.54
   2-Oxobutanoate + CoA -> Formate + Propanoyl-CoA  (cytoplasm)
   Genes: (pflA and pflB and grcA) or (pflA and pflB) or (pflA and tdcE)

161. Formyl-CoA Transferase, EC 2.8.3.16
   Formyl-CoA + Oxalate <-> Formate + Oxalyl-CoA  (cytoplasm)
   Genes: frc

162. Oxalyl-CoA decarboxylase, EC 4.1.1.8
   H+ + Oxalyl-CoA -> CO2 + Formyl-CoA  (cytoplasm)
   Genes: oxc

163. Phosphoglycolate phosphatase, EC 3.1.3.18
   2-Phosphoglycolate + H2O -> Glycolate + Phosphate  (cytoplasm)
   Genes: gph

164. Glycolate oxidase
   Glycolate + Ubiquinone-8 -> Glyoxylate + Ubiquinol-8  (cytoplasm)
   Genes: glcD and glcF and glcE

165. Glycolate oxidase
   Glycolate + Menaquinone 8 -> Glyoxylate + Menaquinol 8  (cytoplasm)
   Genes: glcD and glcF and glcE

166. Glycolate oxidase
   2-Demethylmenaquinone 8 + Glycolate -> 2-Demethylmenaquinol 8 + Glyoxylate  (cytoplasm)
   Genes: glcD and glcF and glcE

167. Phytase (periplasm)
   6 H2O + myo-Inositol hexakisphosphate -> myo-Inositol + 6 Phosphate  (periplasm)
   Genes: appA

168. phosphopentomutase 2 (deoxyribose), EC 5.4.2.7
   2-Deoxy-D-ribose 1-phosphate <-> 2-Deoxy-D-ribose 5-phosphate  (cytoplasm)
   Genes: deoB

169. deoxyribose-phosphate aldolase, EC 4.1.2.4
   2-Deoxy-D-ribose 5-phosphate -> Acetaldehyde + Glyceraldehyde 3-phosphate  (cytoplasm)
   Genes: deoC

170. Phenylpropanoate Dioxygenase, EC 1.14.12.19
   H+ + NADH + O2 + Phenylpropanoate -> cis-3-(3-carboxyethyl)-3,5-cyclohexadiene-1,2-diol + NAD+  (cytoplasm)
   Genes: hcaE and hcaF and hcaC and hcaD

171. 2,3-dihydroxyphenylpropionate dehydrogenase, EC 1.3.1.87
   cis-3-(3-carboxyethyl)-3,5-cyclohexadiene-1,2-diol + NAD+ -> 3-(2,3-Dihydroxyphenyl)propanoate + H+ + NADH  (cytoplasm)
   Genes: hcaB

172. ribose 1-phosphokinase
   ATP + alpha-D-Ribose 1-phosphate -> ADP + H+ + D-Ribose 1,5-bisphosphate  (cytoplasm)

173. ribose-1,5-bisphosphokinase, EC 2.7.4.23
   ATP + D-Ribose 1,5-bisphosphate -> ADP + 5-Phospho-alpha-D-ribose 1-diphosphate  (cytoplasm)
   Genes: phnN

174. ribose 5-phosphate phosphatase
   H2O + alpha-D-Ribose 5-phosphate -> Phosphate + D-Ribose  (periplasm)
   Genes: aphA

175. L-rhamnose isomerase, EC 5.3.1.14
   L-Rhamnose <-> L-Rhamnulose  (cytoplasm)
   Genes: rhaA

176. rhamnulokinase, EC 2.7.1.5
   ATP + L-Rhamnulose -> ADP + H+ + L-Rhamnulose 1-phosphate  (cytoplasm)
   Genes: rhaB

177. L(+)-tartrate dehydratase, EC 4.2.1.32
   L-tartrate -> H2O + Oxaloacetate  (cytoplasm)
   Genes: ttdA and ttdB

178. Taurine dioxygenase, EC 1.14.11.17
   2-Oxoglutarate + O2 + Taurine -> Aminoacetaldehyde + CO2 + H+ + Sulfite + Succinate  (cytoplasm)
   Genes: tauD

179. alpha,alpha-trehalase (periplasm), EC 3.2.1.28
   H2O + Trehalose -> 2 D-Glucose  (periplasm)
   Genes: treA

180. UDP-N-acetyl-D-galactosamine pyrophosphohydrolase (periplasm), EC 3.6.1.45
   H2O + UDP-N-acetyl-D-galactosamine -> N-Acetyl-D-galactosamine 1-phosphate + 2 H+ + UMP  (periplasm)
   Genes: ushA

181. N-acetyl-D-galactosamine 1-phosphatase (periplasm), EC 3.1.3.10
   N-Acetyl-D-galactosamine 1-phosphate + H2O -> N-Acetyl-D-galactosamine + Phosphate  (periplasm)

182. UDP-N-acetyl-D-glucosamine pyrophosphohydrolase (periplasm), EC 3.6.1.45
   H2O + UDP-N-acetyl-D-glucosamine -> N-Acetyl-D-glucosamine 1-phosphate + 2 H+ + UMP  (periplasm)
   Genes: ushA

183. N-acetyl-D-glucosamine 1-phosphatase (periplasm), EC 3.1.3.10
   N-Acetyl-D-glucosamine 1-phosphate + H2O -> N-Acetyl-D-glucosamine + Phosphate  (periplasm)

184. UDPgalactose pyrophosphohydrolase, EC 3.6.1.45
   H2O + UDPgalactose -> alpha-D-Galactose 1-phosphate + 2 H+ + UMP  (periplasm)
   Genes: ushA

185. D-galactose 1-phosphatase, EC 3.1.3.10
   alpha-D-Galactose 1-phosphate + H2O -> D-Galactose + Phosphate  (periplasm)
   Genes: agp

186. UDPglucose pyrophosphohydrolase, EC 3.6.1.45
   H2O + UDPglucose -> D-Glucose 1-phosphate + 2 H+ + UMP  (periplasm)
   Genes: ushA

187. UDP-D-glucuronate pyrophosphohydrolase (periplasm), EC 3.6.1.45
   H2O + UDP-D-glucuronate -> D-Glucuronate 1-phosphate + 2 H+ + UMP  (periplasm)
   Genes: ushA

188. Glucuronate 1-phosphate phosphatase (periplasm)
   D-Glucuronate 1-phosphate + H2O -> D-Glucuronate + Phosphate  (periplasm)

189. Uridine hydrolase, EC 3.2.2.8
   H2O + Uridine -> D-Ribose + Uracil  (cytoplasm)
   Genes: rihB or rihA or rihC

190. xylose isomerase, EC 5.3.1.5
   D-Xylose <-> D-Xylulose  (cytoplasm)
   Genes: xylA

191. xylulokinase, EC 2.7.1.17
   ATP + D-Xylulose -> ADP + H+ + D-Xylulose 5-phosphate  (cytoplasm)
   Genes: araB or xylB

192. gamma-glutamyl-gamma aminobutyric acid dehydrogenase, EC 1.2.1.-
   gamma-glutamyl-gamma-butyraldehyde + H2O + NADP+ <-> gamma-glutamyl-gamma aminobutyric acid + 2 H+ + NADPH  (cytoplasm)
   Genes: puuC

193. gamma-glutamyl-gamma-aminobutyric acid hydrolase, EC 3.5.1.94
   gamma-glutamyl-gamma aminobutyric acid + H2O -> 4-Aminobutanoate + L-Glutamate  (cytoplasm)
   Genes: puuD

194. gamma glutamyl putrescine synthase, EC 6.3.1.11
   ATP + L-Glutamate + Putrescine -> ADP + gamma-glutamyl-putrescine + H+ + Phosphate  (cytoplasm)
   Genes: puuA

195. gamma glutamyl putrescine oxidase
   gamma-glutamyl-putrescine + H2O + O2 -> gamma-glutamyl-gamma-butyraldehyde + Hydrogen peroxide + Ammonium  (cytoplasm)
   Genes: puuB

Genes: ghrB, mhpA, lyxK, paaJ, idnO, kdsD, gutQ, amyA, malS, bglA, atoD, atoA, acs, murQ, nanA, rihC, nagA, frmA, feaB, puuC, aldB, alsK, rpiB, allC, alsE, uxaA, malQ, nanE, nanK, araA, ulaG, hcaE, hcaF, hcaC, hcaD, rihB, rihA, ygeX, chbF, dgoK, kdgK, dgoA, paaF, dhaK, dhaL, dhaM, ptsH, ptsI, hcaB, mhpB, nfsB, dkgB, dkgA, yiaK, deoC, fumB, ybiV, fucI, fucK, ygbL, fucA, frc, fruK, frlB, frlC, frlD, suhB, aphA, gpsA, nagB, agp, garD, lgoD, dgoD, wcaK, galK, galM, melA, puuD, puuB, puuA, maa, garL, gudX, gudD, gatD, gldA, glcD, glcF, glcE, glpK, idnK, gntK, uxaC, paaH, mak, mhpC, mhpE, hyi, ghrA, idnD, ulaD, sgbH, lacZ, bglX, aldA, fucO, rhaA, mtlD, dmlA, manA, uxuB, mngB, prpD, prpB, prpC, acnB, malZ, malP, scpB, scpA, uxuA, pflA, pflB, grcA, tdcE, mhpD, oxc, paaZ, paaG, paaA, paaB, paaC, paaD, paaE, paaK, pfkA, gph, yqaB, pgm, appA, cpsG, tdcD, scpC, yhfW, deoB, pta, phnN, rbsK, araB, ulaF, sgbE, araD, rhaB, rhaD, srlD, uxaB, ttdA, ttdB, tauD, kbaZ, kbaY, gatZ, gatY, treC, otsB, otsA, treF, treA, glxR, garR, ushA, galE, galT, allD, ulaE, xylA, xylB

Subsystem: Alternate Carbon Metabolism